NAD metabolism in Escherichia coli KTE215
Subsystem of AGORA2 Escherichia coli KTE215, a genome-scale metabolic model of Escherichia coli KTE215, version 2.01. It holds 20 reactions and 30 genes.

1. L-aspartate oxidase (ASPO1), EC 1.4.3.16
   L-aspartate + Water + O2 => Hydrogen peroxide + Ammonium + Oxaloacetate  (cytosol)
   Genes: WP_001094477.1 or A175_RS09595
   MetaNetX MNXR81763

2. L-aspartate oxidase (ASPO5), EC 1.4.3.16
   L-aspartate + Fumarate => proton + Iminoaspartate + Succinate  (cytosol)

3. quinolinate synthase (QULNS), EC 4.1.99.-
   Dihydroxyacetone phosphate + Iminoaspartate => 2 Water + hydrogenphosphate + quinolinate(2-)  (cytosol)
   Genes: 1181761.3.861.peg
   MetaNetX MNXR84092

4. Nicotinate-Nucleotide Diphosphorylase (Carboxylating) (NNDPR), EC 2.4.2.19
   2 proton + 5-Phospho-alpha-D-ribose 1-diphosphate + quinolinate(2-) => Carbon dioxide + Nicotinate D-ribonucleotide + Diphosphate  (cytosol)
   Genes: 1181761.3.289.peg
   Rhea 12736; KEGG R03348; MetaNetX MNXR101980

5. Nicotinate-Nucleotide Adenylyltransferase (NNATr), EC 2.7.7.1, 2.7.7.18
   ATP + proton + Nicotinate D-ribonucleotide => Deamino-NAD+ + Diphosphate  (cytosol)
   Genes: 1181761.3.771_4.peg
   Rhea 22863; KEGG R03005; MetaNetX MNXR101978

6. NAD synthase (nh3) (NADS1), EC 6.3.1.5, 6.3.5.1
   ATP + Deamino-NAD+ + Ammonium => AMP + proton + Nicotinamide adenine dinucleotide + Diphosphate  (cytosol)
   Genes: 1181761.3.1938.peg
   Rhea 21191; KEGG R00189; MetaNetX MNXR101897

7. NAD Synthase (Glutamine-Hydrolysing) (NADS2), EC 6.3.5.1
   ATP + Deamino-NAD+ + L-glutamine + Water => AMP + L-glutamate + proton + Nicotinamide adenine dinucleotide + Diphosphate  (cytosol)
   Genes: WP_000970090.1
   Rhea 24387; KEGG R00257; MetaNetX MNXR97678

8. Nicotinate-nucleotide dimethylbenzimidazole phosphoribosyltransferase (NNDMBRT), EC 2.4.2.21
   5,6-Dimethylbenzimidazole + Nicotinate D-ribonucleotide => N1-(5-Phospho-alpha-D-ribosyl)-5,6-dimethylbenzimidazole + proton + Nicotinate  (cytosol)
   Genes: A175_RS12410 or WP_001166163.1
   MetaNetX MNXR3837

9. NAPRTase (NAPRT), EC 2.4.2.11
   proton + Nicotinate + 5-Phospho-alpha-D-ribose 1-diphosphate => Nicotinate D-ribonucleotide + Diphosphate  (cytosol)
   Genes: WP_001298298.1 or A175_RS18030
   MetaNetX MNXR101910

10. Nicotinate D-Ribonucleotide Phosphohydrolase (NT5C), EC 3.1.3.-, 3.1.3.5
   Water + Nicotinate D-ribonucleotide => Nicotinate D-ribonucleoside + hydrogenphosphate  (cytosol)
   Genes: A175_RS02145 or A175_RS02130 or A175_RS02140 or A175_RS20010
   Rhea 30938; KEGG R03346; MetaNetX MNXR102027

11. nucleotide phosphatase (NP1_r), EC 2.4.2.1
   proton + Nicotinate + alpha-D-Ribose 1-phosphate <=> Nicotinate D-ribonucleoside + hydrogenphosphate  (cytosol)
   Genes: A175_RS22315 or (WP_000224879.1 or WP_000283878.1)
   MetaNetX MNXR3856

12. L-aspartate oxidase (ASPO6), EC 1.4.3.16
   L-aspartate + O2 => Hydrogen peroxide + proton + Iminoaspartate  (cytosol)
   Genes: 1181761.3.2838.peg
   MetaNetX MNXR81767

13. NAD Kinase (NADK), EC 2.7.1.23
   ATP + Nicotinamide adenine dinucleotide => ADP + proton + Nicotinamide adenine dinucleotide phosphate  (cytosol)
   Genes: A175_RS09380
   Rhea 18632; KEGG R00104; MetaNetX MNXR101882

14. NAD kinase (dTTP) (NADK2), EC 2.7.1.23
   dTTP + Nicotinamide adenine dinucleotide => dTDP + proton + Nicotinamide adenine dinucleotide phosphate  (cytosol)
   Genes: A175_RS09380
   MetaNetX MNXR94325

15. NADP phosphatase (NADPPPS), EC 3.1.3.-, 3.1.3.1, 3.1.3.2
   Water + Nicotinamide adenine dinucleotide phosphate => Nicotinamide adenine dinucleotide + hydrogenphosphate  (cytosol)
   Genes: WP_001350296.1

16. nicotinamide-nucleotide adenylyltransferase (NMNAT), EC 2.7.7.1, 2.7.7.18
   ATP + proton + NMN => Nicotinamide adenine dinucleotide + Diphosphate  (cytosol)
   Genes: A175_RS22285 or A175_RS19395
   Rhea 21363; KEGG R00137; MetaNetX MNXR95841

17. NMN phosphatase (NMNPH), EC 3.1.3.2
   ADP + proton + NMN => ATP + N-Ribosylnicotinamide  (cytosol)
   Genes: A175_RS22285 or A175_RS22110
   MetaNetX MNXR4644

18. Purine-Nucleoside Phosphorylase (PNP), EC 2.4.2.-, 2.4.2.1
   hydrogenphosphate + N-Ribosylnicotinamide <=> proton + Nicotinamide + alpha-D-Ribose 1-phosphate  (cytosol)
   Genes: A175_RS22315 or (WP_000224879.1 or WP_000283878.1)
   KEGG R02294; MetaNetX MNXR103048

19. nicotinamidase (NNAM), EC 3.5.1.19
   Water + Nicotinamide => Nicotinate + Ammonium  (cytosol)
   Genes: A175_RS13735
   MetaNetX MNXR83458

20. NAD(P) transhydrogenase (B-specific) (THD1), EC 1.6.1.1
   Nicotinamide adenine dinucleotide + Nicotinamide adenine dinucleotide phosphate - reduced <=> Nicotinamide adenine dinucleotide - reduced + Nicotinamide adenine dinucleotide phosphate  (cytosol)
   Genes: (A175_RS02020 or WP_001120806.1) or A175_RS14545 or (A175_RS14550 or WP_000014036.1)
   MetaNetX MNXR3771